Histidine metabolism in Cardinium endosymbiont cEper1 of Encarsia pergandiella
Subsystem of KBase model GCF_000304455.1, a genome-scale metabolic model of Cardinium endosymbiont cEper1 of Encarsia pergandiella. It holds 4 reactions.
The model file names no subsystems; reactions are grouped by the subsystem or pathway that their identifiers have in BiGG, VMH, KEGG or MetaCyc, so a group may be only a fragment of its pathway.

1. N-carbamyl-L-glutamate amidohydrolase (rxn00188_c0), EC 3.5.1.87
   CO2 + NH3 + L-Glutamate → H2O + 2 H+ + N-Carbamyl-L-glutamate  (cytosol)

2. rxn03329 (rxn03329_c0)
   H+ + N-Carbamyl-L-glutamate → H2O + Hydantoin-propionate  (cytosol)

3. 4,5-Dihydro-4-oxo-5-imidazolepropanoate hydro-lyase (rxn02085_c0), EC 4.2.1.49
   H+ + 4-Imidazolone-5-propanoate → H2O + Urocanate  (cytosol)

4. L-histidine ammonia-lyase (urocanate-forming) (rxn00867_c0), EC 4.3.1.3
   NH3 + Urocanate → L-Histidine  (cytosol)